KBase model GCF_000706685.1: Fatty acid biosynthesis
Organism: Staphylococcus xylosus
29 reactions and 20 genes.
The model file names no subsystems; reactions are grouped by the subsystem or pathway that their identifiers have in BiGG, VMH, KEGG or MetaCyc, so a group may be only a fragment of its pathway.

1. biotin-carboxyl-carrier-protein:carbon-dioxide ligase (ADP-forming), EC 6.3.4.14
   ATP + H2CO3 + Holo-[carboxylase] <-> ADP + Phosphate + H+ + Carboxybiotin-carboxyl-carrier protein  (cytosol)
   Genes: BE24_RS04485 and BE24_RS04790
   KEGG R04385

2. Dodecanoyl-[acyl-carrier protein]:malonyl-CoA C-acyltransferase(decarboxylating, oxoacyl- and enoyl-reducing), EC 1.3.1.9, 2.3.1.86
   NADH + 2 H+ + (2E)-Dodecenoyl-[acp] -> NAD + Dodecanoyl-ACP  (cytosol)
   Genes: BE24_RS02300
   KEGG R04724

3. dodecanoyl-[acyl-carrier-protein]:malonyl-[acyl-carrier-protein] C-acyltransferase (decarboxylating), EC 2.3.1.179, 2.3.1.180, 2.3.1.41
   Dodecanoyl-ACP + Malonyl-acyl-carrierprotein- -> CO2 + 3-oxotetradecanoyl-acp + ACP  (cytosol)
   Genes: BE24_RS13315 and BE24_RS02190 and BE24_RS02195 and BE24_RS13125
   KEGG R04726

4. (3R)-3-Hydroxytetradecanoyl-[acyl-carrier-protein]:NADP+ oxidoreductase, EC 1.1.1.100, 2.3.1.85, 2.3.1.86
   NADP + HMA <-> NADPH + 3-oxotetradecanoyl-acp  (cytosol)
   Genes: BE24_RS09045 and BE24_RS11170 and BE24_RS13405 and BE24_RS03275 and BE24_RS03315
   KEGG R04566

5. [Acyl-carrier-protein] acetyltransferase
   CoA + H+ + hexadecanoyl-acp <-> Palmitoyl-CoA + ACP  (cytosol)
   Genes: BE24_RS03270

6. Malonyl-CoA:[acyl-carrier-protein] S-malonyltransferase, EC 2.3.1.39, 2.3.1.85, 2.3.1.86
   H+ + Malonyl-CoA + ACP <-> CoA + Malonyl-acyl-carrierprotein-  (cytosol)
   Genes: BE24_RS03270
   KEGG R01626

7. butyryl-[acyl-carrier protein]:malonyl-[acyl-carrier-protein] C-acyltransferase (decarboxylating), EC 2.3.1.179, 2.3.1.180, 2.3.1.41
   Butyryl-ACP + Malonyl-acyl-carrierprotein- -> CO2 + 3-Oxohexanoyl-[acp] + ACP  (cytosol)
   Genes: BE24_RS13315 and BE24_RS02190 and BE24_RS02195 and BE24_RS13125
   KEGG R04952

8. (3R)-3-Hydroxyhexanoyl-[acyl-carrier-protein]:NADP+ oxidoreductase, EC 1.1.1.100, 2.3.1.85, 2.3.1.86
   NADP + D-3-Hydroxyhexanoyl-[acp] <-> NADPH + 3-Oxohexanoyl-[acp]  (cytosol)
   Genes: BE24_RS09045 and BE24_RS11170 and BE24_RS13405 and BE24_RS03275 and BE24_RS03315
   KEGG R04953

9. acetyl-CoA:[acyl-carrier-protein] S-acetyltransferase, EC 2.3.1.179, 2.3.1.180, 2.3.1.38
   Acetyl-CoA + ACP <-> CoA + Acetyl-ACP  (cytosol)
   Genes: BE24_RS13315 and BE24_RS02190 and BE24_RS02195 and BE24_RS13125
   KEGG R01624

10. Acyl-[acyl-carrier-protein]:malonyl-[acyl-carrier-protein] C-acyltransferase (decarboxylating), EC 2.3.1.179, 2.3.1.180, 2.3.1.41
   Malonyl-acyl-carrierprotein- + Acetyl-ACP -> CO2 + Acetoacetyl-ACP + ACP  (cytosol)
   Genes: BE24_RS13315 and BE24_RS02190 and BE24_RS02195 and BE24_RS13125
   KEGG R04355

11. (3R)-3-Hydroxybutanoyl-[acyl-carrier protein]:NADP+ oxidoreductase, EC 1.1.1.100, 2.3.1.85, 2.3.1.86
   NADP + (R)-3-Hydroxybutanoyl-[acyl-carrier protein] <-> NADPH + Acetoacetyl-ACP  (cytosol)
   Genes: BE24_RS09045 and BE24_RS11170 and BE24_RS13405 and BE24_RS03275 and BE24_RS03315
   KEGG R04533

12. hexanoyl-[acyl-carrier protein]:malonyl-[acyl-carrier-protein] C-acyltransferase (decarboxylating), EC 2.3.1.179, 2.3.1.180, 2.3.1.41
   H+ + Hexanoyl-ACP + Malonyl-acyl-carrierprotein- -> CO2 + 3-oxooctanoyl-acp + ACP  (cytosol)
   Genes: BE24_RS13315 and BE24_RS02190 and BE24_RS02195 and BE24_RS13125
   KEGG R04957

13. (3R)-3-Hydroxyoctanoyl-[acyl-carrier-protein]:NADP+ oxidoreductase, EC 1.1.1.100, 2.3.1.85, 2.3.1.86
   NADP + (R)-3-Hydroxyoctanoyl-[acyl-carrier protein] <-> NADPH + H+ + 3-oxooctanoyl-acp  (cytosol)
   Genes: BE24_RS09045 and BE24_RS11170 and BE24_RS13405 and BE24_RS03275 and BE24_RS03315
   KEGG R04536

14. Decanoyl-[acyl-carrier protein]:malonyl-[acyl-carrier-protein] C-acyltransferase (decarboxylating), EC 2.3.1.179, 2.3.1.180, 2.3.1.41
   Decanoyl-ACP + Malonyl-acyl-carrierprotein- -> CO2 + 3-oxododecanoyl-acp + ACP  (cytosol)
   Genes: BE24_RS13315 and BE24_RS02190 and BE24_RS02195 and BE24_RS13125
   KEGG R04963

15. (3R)-3-Hydroxydodecanoyl-[acyl-carrier-protein]:NADP+ oxidoreductase, EC 1.1.1.100, 2.3.1.85, 2.3.1.86
   NADP + D-3-Hydroxydodecanoyl-[acp] <-> NADPH + 3-oxododecanoyl-acp  (cytosol)
   Genes: BE24_RS09045 and BE24_RS11170 and BE24_RS13405 and BE24_RS03275 and BE24_RS03315
   KEGG R04964

16. Tetradecanoyl-[acyl-carrier protein]:malonyl-[acyl-carrier-protein] C-acyltransferase (decarboxylating), EC 2.3.1.179, 2.3.1.180, 2.3.1.41
   Myristoyl-ACP + Malonyl-acyl-carrierprotein- -> CO2 + 3-oxohexadecanoyl-acp + ACP  (cytosol)
   Genes: BE24_RS13315 and BE24_RS02190 and BE24_RS02195 and BE24_RS13125
   KEGG R04968

17. (3R)-3-Hydroxypalmitoyl-[acyl-carrier-protein]:NADP+ oxidoreductase, EC 1.1.1.100, 2.3.1.85, 2.3.1.86
   NADP + R-3-hydroxypalmitoyl-acyl-carrierprotein- <-> NADPH + 3-oxohexadecanoyl-acp  (cytosol)
   Genes: BE24_RS09045 and BE24_RS11170 and BE24_RS13405 and BE24_RS03275 and BE24_RS03315
   KEGG R04543

18. Octanoyl-[acyl-carrier protein]:malonyl-[acyl-carrier-protein] C-acyltransferase (decarboxylating), EC 2.3.1.179, 2.3.1.180, 2.3.1.41
   Octanoyl-ACP + Malonyl-acyl-carrierprotein- -> CO2 + 3-oxodecanoyl-acp + ACP  (cytosol)
   Genes: BE24_RS13315 and BE24_RS02190 and BE24_RS02195 and BE24_RS13125
   KEGG R04960

19. (3R)-3-Hydroxydecanoyl-[acyl-carrier-protein]:NADP+ oxidoreductase, EC 1.1.1.100, 2.3.1.85, 2.3.1.86
   NADP + (R)-3-Hydroxydecanoyl-[acyl-carrier protein] <-> NADPH + H+ + 3-oxodecanoyl-acp  (cytosol)
   Genes: BE24_RS09045 and BE24_RS11170 and BE24_RS13405 and BE24_RS03275 and BE24_RS03315
   KEGG R04534

20. Decanoyl-[acyl-carrier protein]:malonyl-CoA C-acyltransferase(decarboxylating, oxoacyl- and enoyl-reducing), EC 1.3.1.9, 2.3.1.86
   NADH + 2 H+ + (2E)-Decenoyl-[acp] -> NAD + Decanoyl-ACP  (cytosol)
   Genes: BE24_RS02300
   KEGG R04961

21. Butyryl-[acyl-carrier protein]:malonyl-CoA C-acyltransferase(decarboxylating, oxoacyl- and enoyl-reducing), EC 1.3.1.9, 2.3.1.86
   NADH + 2 H+ + But-2-enoyl-[acyl-carrier protein] -> NAD + Butyryl-ACP  (cytosol)
   Genes: BE24_RS02300
   KEGG R04429

22. rxn07579, EC 1.3.1.-, 1.3.1.9
   NADH + H+ + (2E)-Octadecenoyl-[acp] <-> NAD + Stearoyl-[acyl-carrier protein]  (cytosol)
   Genes: BE24_RS02300
   KEGG R07765

23. fatty-acid--CoA ligase (hexadecenoate), peroxisomal
   ATP + CoA + hexadecenoate -> PPi + AMP + Hexadecenoyl-CoA  (cytosol)
   Genes: BE24_RS12595 and BE24_RS12245 and BE24_RS00620 and BE24_RS10400 and BE24_RS13530

24. Octanoyl-[acyl-carrier protein]:malonyl-CoA C-acyltransferase(decarboxylating, oxoacyl- and enoyl-reducing), EC 1.3.1.9, 2.3.1.86
   NADH + H+ + (2E)-Octenoyl-[acp] -> NAD + Octanoyl-ACP  (cytosol)
   Genes: BE24_RS02300
   KEGG R04958

25. Palmitate:CoA ligase (AMP-forming), EC 6.2.1.3
   ATP + CoA + Palmitate -> PPi + AMP + H+ + Palmitoyl-CoA  (cytosol)
   Genes: BE24_RS12595 and BE24_RS12245 and BE24_RS00620 and BE24_RS10400 and BE24_RS13530
   KEGG R01280

26. Acetyl-CoA:carbon-dioxide ligase (ADP-forming), EC 6.4.1.2
   ATP + Acetyl-CoA + H2CO3 <-> ADP + Phosphate + H+ + Malonyl-CoA  (cytosol)
   Genes: BE24_RS05455 or BE24_RS05460
   KEGG R00742

27. Hexadecanoyl-[acyl-carrier protein]:malonyl-CoA C-acyltransferase(decarboxylating, oxoacyl- and enoyl-reducing), EC 1.3.1.9, 2.3.1.86
   NADH + H+ + (2E)-Hexadecenoyl-[acp] -> NAD + hexadecanoyl-acp  (cytosol)
   Genes: BE24_RS02300
   KEGG R04969

28. Tetradecanoyl-[acyl-carrier protein]:malonyl-CoA C-acyltransferase(decarboxylating, oxoacyl- and enoyl-reducing), EC 1.3.1.9, 2.3.1.86
   NADH + 2 H+ + (2E)-Tetradecenoyl-[acp] -> NAD + Myristoyl-ACP  (cytosol)
   Genes: BE24_RS02300
   KEGG R04966

29. Hexanoyl-[acyl-carrier protein]:malonyl-CoA C-acyltransferase(decarboxylating, oxoacyl- and enoyl-reducing), EC 1.3.1.9, 2.3.1.86
   NADH + H+ + (2E)-Hexenoyl-[acp] -> NAD + Hexanoyl-ACP  (cytosol)
   Genes: BE24_RS02300
   KEGG R04955

Genes: BE24_RS13315, BE24_RS02190, BE24_RS02195, BE24_RS13125, BE24_RS04485, BE24_RS04790, BE24_RS02300, BE24_RS03270, BE24_RS09045, BE24_RS11170, BE24_RS13405, BE24_RS03275, BE24_RS03315, BE24_RS12595, BE24_RS12245, BE24_RS00620, BE24_RS10400, BE24_RS13530, BE24_RS05455, BE24_RS05460